One subsystem of 43770.575 (emmamglass/Bacterial_Pathogens_GENRE_Database), a genome-scale metabolic model of Corynebacterium striatum: 3 reactions and 3 genes.
The model file names no subsystems; reactions are grouped by the subsystem or pathway that their identifiers have in BiGG, VMH, KEGG or MetaCyc, so a group may be only a fragment of its pathway.
Gene identifiers with a prefix, such as glo:Glov_2207, appear to be sequence matches in KEGG and can belong to other species.

reaction | equation | compartment | EC | gene rule | PMID
LAUROYLACYLTRAN-RXN | kdo2-lipid iva + Dodecanoyl-ACP <=> Lauroyl-KDO2-lipid IV(A) + ACP | cytosol | 2.3.1.-, 2.3.1.241 | glo:Glov_2207 | -
Udp-2,3-Bis(3-Hydroxytetradecanoyl)Glucosamine:2,3-Bis-(3-Hydroxytetradecanoyl)-Alpha-D-Glucosaminyl-1-Phosphate 2,3-Bis(3-Hydroxytetradecanoyl)-Glucosaminyltransferase | UDP-2,3-bis(3-hydroxytetradecanoyl)glucosamine + Lipid X <=> Lipid A disaccharide + UDP | cytosol | 2.4.1.182 | bacc:BRDCF_p905 | -
Lipid-A 4'-Kinase | Lipid A disaccharide + ATP <=> Lipid IV(A) + ADP + H+ | cytosol | 2.7.1.130 | net:Neut_2110 | -

Genes: net:Neut_2110, glo:Glov_2207, bacc:BRDCF_p905

Subsystem: Lipopolysaccharide biosynthesis